pcSecYeast_NG (edkerk/pcSecYeastSpecies): Reactions with no subsystem (part 120 of 121)
Organism: Saccharomyces cerevisiae S288C
21536 reactions and 874 genes.

21439. r_YMR049C_peptide_translation
   3234 H2O + 1617 ATP + 1617 GTP + 43 Ala-tRNA(Ala) + 38 Arg-tRNA(Arg) + 41 Asn-tRNA(Asn) + 72 Asp-tRNA(Asp) + 5 Cys-tRNA(Cys) + 19 Gln-tRNA(Gln) + 74 Glu-tRNA(Glu) + 41 Gly-tRNA(Gly) + 19 His-tRNA(His) + 53 Ile-tRNA(Ile) + 67 Leu-tRNA(Leu) + 69 Lys-tRNA(Lys) + 14 Met-tRNA(Met) + 19 Phe-tRNA(Phe) + 48 Pro-tRNA(Pro) + 64 Ser-tRNA(Ser) + 40 Thr-tRNA(Thr) + 14 Trp-tRNA(Trp) + 27 Tyr-tRNA(Tyr) + 41 Val-tRNA(Val) => 3234 H+ + 3234 phosphate + 1617 ADP + 1617 GDP + 43 tRNA(Ala) + 38 tRNA(Arg) + 41 tRNA(Asn) + 72 tRNA(Asp) + 5 tRNA(Cys) + 19 tRNA(Gln) + 74 tRNA(Glu) + 41 tRNA(Gly) + 19 tRNA(His) + 53 tRNA(Ile) + 67 tRNA(Leu) + 69 tRNA(Lys) + 14 tRNA(Met) + 19 tRNA(Phe) + 48 tRNA(Pro) + 64 tRNA(Ser) + 40 tRNA(Thr) + 14 tRNA(Trp) + 27 tRNA(Tyr) + 41 tRNA(Val) + YMR049C_peptide  (cytoplasm)

21440. r_YMR093W_peptide_translation
   2058 H2O + 1029 ATP + 1029 GTP + 35 Ala-tRNA(Ala) + 33 Arg-tRNA(Arg) + 27 Asn-tRNA(Asn) + 27 Asp-tRNA(Asp) + 5 Cys-tRNA(Cys) + 24 Gln-tRNA(Gln) + 24 Glu-tRNA(Glu) + 24 Gly-tRNA(Gly) + 15 His-tRNA(His) + 24 Ile-tRNA(Ile) + 47 Leu-tRNA(Leu) + 31 Lys-tRNA(Lys) + 9 Met-tRNA(Met) + 20 Phe-tRNA(Phe) + 22 Pro-tRNA(Pro) + 52 Ser-tRNA(Ser) + 35 Thr-tRNA(Thr) + 7 Trp-tRNA(Trp) + 15 Tyr-tRNA(Tyr) + 38 Val-tRNA(Val) => 2058 H+ + 2058 phosphate + 1029 ADP + 1029 GDP + 35 tRNA(Ala) + 33 tRNA(Arg) + 27 tRNA(Asn) + 27 tRNA(Asp) + 5 tRNA(Cys) + 24 tRNA(Gln) + 24 tRNA(Glu) + 24 tRNA(Gly) + 15 tRNA(His) + 24 tRNA(Ile) + 47 tRNA(Leu) + 31 tRNA(Lys) + 9 tRNA(Met) + 20 tRNA(Phe) + 22 tRNA(Pro) + 52 tRNA(Ser) + 35 tRNA(Thr) + 7 tRNA(Trp) + 15 tRNA(Tyr) + 38 tRNA(Val) + YMR093W_peptide  (cytoplasm)

21441. r_YMR116C_peptide_translation
   1282 H2O + 641 ATP + 641 GTP + 35 Ala-tRNA(Ala) + 10 Arg-tRNA(Arg) + 15 Asn-tRNA(Asn) + 25 Asp-tRNA(Asp) + 2 Cys-tRNA(Cys) + 12 Gln-tRNA(Gln) + 9 Glu-tRNA(Glu) + 22 Gly-tRNA(Gly) + 7 His-tRNA(His) + 16 Ile-tRNA(Ile) + 29 Leu-tRNA(Leu) + 19 Lys-tRNA(Lys) + 8 Met-tRNA(Met) + 10 Phe-tRNA(Phe) + 8 Pro-tRNA(Pro) + 28 Ser-tRNA(Ser) + 23 Thr-tRNA(Thr) + 11 Trp-tRNA(Trp) + 7 Tyr-tRNA(Tyr) + 24 Val-tRNA(Val) => 1282 H+ + 1282 phosphate + 641 ADP + 641 GDP + 35 tRNA(Ala) + 10 tRNA(Arg) + 15 tRNA(Asn) + 25 tRNA(Asp) + 2 tRNA(Cys) + 12 tRNA(Gln) + 9 tRNA(Glu) + 22 tRNA(Gly) + 7 tRNA(His) + 16 tRNA(Ile) + 29 tRNA(Leu) + 19 tRNA(Lys) + 8 tRNA(Met) + 10 tRNA(Phe) + 8 tRNA(Pro) + 28 tRNA(Ser) + 23 tRNA(Thr) + 11 tRNA(Trp) + 7 tRNA(Tyr) + 24 tRNA(Val) + YMR116C_peptide  (cytoplasm)

21442. r_YMR121C_peptide_translation
   822 H2O + 411 ATP + 411 GTP + 15 Ala-tRNA(Ala) + 33 Arg-tRNA(Arg) + 13 Asn-tRNA(Asn) + 5 Asp-tRNA(Asp) + Cys-tRNA(Cys) + 9 Gln-tRNA(Gln) + 9 Glu-tRNA(Glu) + 13 Gly-tRNA(Gly) + 5 His-tRNA(His) + 6 Ile-tRNA(Ile) + 13 Leu-tRNA(Leu) + 22 Lys-tRNA(Lys) + 2 Met-tRNA(Met) + 4 Phe-tRNA(Phe) + 7 Pro-tRNA(Pro) + 6 Ser-tRNA(Ser) + 10 Thr-tRNA(Thr) + 5 Trp-tRNA(Trp) + 12 Tyr-tRNA(Tyr) + 15 Val-tRNA(Val) => 822 H+ + 822 phosphate + 411 ADP + 411 GDP + 15 tRNA(Ala) + 33 tRNA(Arg) + 13 tRNA(Asn) + 5 tRNA(Asp) + tRNA(Cys) + 9 tRNA(Gln) + 9 tRNA(Glu) + 13 tRNA(Gly) + 5 tRNA(His) + 6 tRNA(Ile) + 13 tRNA(Leu) + 22 tRNA(Lys) + 2 tRNA(Met) + 4 tRNA(Phe) + 7 tRNA(Pro) + 6 tRNA(Ser) + 10 tRNA(Thr) + 5 tRNA(Trp) + 12 tRNA(Tyr) + 15 tRNA(Val) + YMR121C_peptide  (cytoplasm)

21443. r_YMR128W_peptide_translation
   5074 H2O + 2537 ATP + 2537 GTP + 58 Ala-tRNA(Ala) + 69 Arg-tRNA(Arg) + 60 Asn-tRNA(Asn) + 81 Asp-tRNA(Asp) + 10 Cys-tRNA(Cys) + 47 Gln-tRNA(Gln) + 128 Glu-tRNA(Glu) + 69 Gly-tRNA(Gly) + 25 His-tRNA(His) + 81 Ile-tRNA(Ile) + 98 Leu-tRNA(Leu) + 123 Lys-tRNA(Lys) + 34 Met-tRNA(Met) + 56 Phe-tRNA(Phe) + 64 Pro-tRNA(Pro) + 87 Ser-tRNA(Ser) + 66 Thr-tRNA(Thr) + 6 Trp-tRNA(Trp) + 35 Tyr-tRNA(Tyr) + 71 Val-tRNA(Val) => 5074 H+ + 5074 phosphate + 2537 ADP + 2537 GDP + 58 tRNA(Ala) + 69 tRNA(Arg) + 60 tRNA(Asn) + 81 tRNA(Asp) + 10 tRNA(Cys) + 47 tRNA(Gln) + 128 tRNA(Glu) + 69 tRNA(Gly) + 25 tRNA(His) + 81 tRNA(Ile) + 98 tRNA(Leu) + 123 tRNA(Lys) + 34 tRNA(Met) + 56 tRNA(Phe) + 64 tRNA(Pro) + 87 tRNA(Ser) + 66 tRNA(Thr) + 6 tRNA(Trp) + 35 tRNA(Tyr) + 71 tRNA(Val) + YMR128W_peptide  (cytoplasm)

21444. r_YMR142C_peptide_translation
   802 H2O + 401 ATP + 401 GTP + 33 Ala-tRNA(Ala) + 26 Arg-tRNA(Arg) + 8 Asn-tRNA(Asn) + 7 Asp-tRNA(Asp) + 9 Gln-tRNA(Gln) + 14 Glu-tRNA(Glu) + 8 Gly-tRNA(Gly) + 4 His-tRNA(His) + 10 Ile-tRNA(Ile) + 11 Leu-tRNA(Leu) + 20 Lys-tRNA(Lys) + 2 Met-tRNA(Met) + 8 Phe-tRNA(Phe) + 9 Pro-tRNA(Pro) + 6 Ser-tRNA(Ser) + 7 Thr-tRNA(Thr) + Trp-tRNA(Trp) + 3 Tyr-tRNA(Tyr) + 14 Val-tRNA(Val) => 802 H+ + 802 phosphate + 401 ADP + 401 GDP + 33 tRNA(Ala) + 26 tRNA(Arg) + 8 tRNA(Asn) + 7 tRNA(Asp) + 9 tRNA(Gln) + 14 tRNA(Glu) + 8 tRNA(Gly) + 4 tRNA(His) + 10 tRNA(Ile) + 11 tRNA(Leu) + 20 tRNA(Lys) + 2 tRNA(Met) + 8 tRNA(Phe) + 9 tRNA(Pro) + 6 tRNA(Ser) + 7 tRNA(Thr) + tRNA(Trp) + 3 tRNA(Tyr) + 14 tRNA(Val) + YMR142C_peptide  (cytoplasm)

21445. r_YMR143W_peptide_translation
   578 H2O + 289 ATP + 289 GTP + 12 Ala-tRNA(Ala) + 10 Arg-tRNA(Arg) + 3 Asn-tRNA(Asn) + 5 Asp-tRNA(Asp) + 6 Gln-tRNA(Gln) + 6 Glu-tRNA(Glu) + 12 Gly-tRNA(Gly) + 3 His-tRNA(His) + 8 Ile-tRNA(Ile) + 11 Leu-tRNA(Leu) + 17 Lys-tRNA(Lys) + 2 Met-tRNA(Met) + 6 Phe-tRNA(Phe) + 6 Pro-tRNA(Pro) + 11 Ser-tRNA(Ser) + 6 Thr-tRNA(Thr) + 6 Tyr-tRNA(Tyr) + 14 Val-tRNA(Val) => 578 H+ + 578 phosphate + 289 ADP + 289 GDP + 12 tRNA(Ala) + 10 tRNA(Arg) + 3 tRNA(Asn) + 5 tRNA(Asp) + 6 tRNA(Gln) + 6 tRNA(Glu) + 12 tRNA(Gly) + 3 tRNA(His) + 8 tRNA(Ile) + 11 tRNA(Leu) + 17 tRNA(Lys) + 2 tRNA(Met) + 6 tRNA(Phe) + 6 tRNA(Pro) + 11 tRNA(Ser) + 6 tRNA(Thr) + 6 tRNA(Tyr) + 14 tRNA(Val) + YMR143W_peptide  (cytoplasm)

21446. r_YMR194W_peptide_translation
   406 H2O + 203 ATP + 203 GTP + 11 Ala-tRNA(Ala) + 12 Arg-tRNA(Arg) + 5 Asn-tRNA(Asn) + Asp-tRNA(Asp) + 5 Glu-tRNA(Glu) + 7 Gly-tRNA(Gly) + His-tRNA(His) + 8 Ile-tRNA(Ile) + 6 Leu-tRNA(Leu) + 14 Lys-tRNA(Lys) + 4 Met-tRNA(Met) + 2 Phe-tRNA(Phe) + 3 Pro-tRNA(Pro) + 8 Ser-tRNA(Ser) + 6 Thr-tRNA(Thr) + 2 Tyr-tRNA(Tyr) + 6 Val-tRNA(Val) => 406 H+ + 406 phosphate + 203 ADP + 203 GDP + 11 tRNA(Ala) + 12 tRNA(Arg) + 5 tRNA(Asn) + tRNA(Asp) + 5 tRNA(Glu) + 7 tRNA(Gly) + tRNA(His) + 8 tRNA(Ile) + 6 tRNA(Leu) + 14 tRNA(Lys) + 4 tRNA(Met) + 2 tRNA(Phe) + 3 tRNA(Pro) + 8 tRNA(Ser) + 6 tRNA(Thr) + 2 tRNA(Tyr) + 6 tRNA(Val) + YMR194W_peptide  (cytoplasm)

21447. r_YMR229C_peptide_translation
   6922 H2O + 3461 ATP + 3461 GTP + 97 Ala-tRNA(Ala) + 66 Arg-tRNA(Arg) + 83 Asn-tRNA(Asn) + 128 Asp-tRNA(Asp) + 12 Cys-tRNA(Cys) + 43 Gln-tRNA(Gln) + 144 Glu-tRNA(Glu) + 88 Gly-tRNA(Gly) + 31 His-tRNA(His) + 131 Ile-tRNA(Ile) + 159 Leu-tRNA(Leu) + 181 Lys-tRNA(Lys) + 13 Met-tRNA(Met) + 69 Phe-tRNA(Phe) + 50 Pro-tRNA(Pro) + 162 Ser-tRNA(Ser) + 98 Thr-tRNA(Thr) + 11 Trp-tRNA(Trp) + 34 Tyr-tRNA(Tyr) + 130 Val-tRNA(Val) => 6922 H+ + 6922 phosphate + 3461 ADP + 3461 GDP + 97 tRNA(Ala) + 66 tRNA(Arg) + 83 tRNA(Asn) + 128 tRNA(Asp) + 12 tRNA(Cys) + 43 tRNA(Gln) + 144 tRNA(Glu) + 88 tRNA(Gly) + 31 tRNA(His) + 131 tRNA(Ile) + 159 tRNA(Leu) + 181 tRNA(Lys) + 13 tRNA(Met) + 69 tRNA(Phe) + 50 tRNA(Pro) + 162 tRNA(Ser) + 98 tRNA(Thr) + 11 tRNA(Trp) + 34 tRNA(Tyr) + 130 tRNA(Val) + YMR229C_peptide  (cytoplasm)

21448. r_YMR230W_peptide_translation
   426 H2O + 213 ATP + 213 GTP + 3 Ala-tRNA(Ala) + 6 Arg-tRNA(Arg) + 5 Asn-tRNA(Asn) + 2 Asp-tRNA(Asp) + 10 Gln-tRNA(Gln) + 10 Glu-tRNA(Glu) + 4 Gly-tRNA(Gly) + 3 His-tRNA(His) + 5 Ile-tRNA(Ile) + 9 Leu-tRNA(Leu) + 9 Lys-tRNA(Lys) + 3 Met-tRNA(Met) + 3 Phe-tRNA(Phe) + 5 Pro-tRNA(Pro) + 4 Ser-tRNA(Ser) + 6 Thr-tRNA(Thr) + Trp-tRNA(Trp) + 11 Tyr-tRNA(Tyr) + 7 Val-tRNA(Val) => 426 H+ + 426 phosphate + 213 ADP + 213 GDP + 3 tRNA(Ala) + 6 tRNA(Arg) + 5 tRNA(Asn) + 2 tRNA(Asp) + 10 tRNA(Gln) + 10 tRNA(Glu) + 4 tRNA(Gly) + 3 tRNA(His) + 5 tRNA(Ile) + 9 tRNA(Leu) + 9 tRNA(Lys) + 3 tRNA(Met) + 3 tRNA(Phe) + 5 tRNA(Pro) + 4 tRNA(Ser) + 6 tRNA(Thr) + tRNA(Trp) + 11 tRNA(Tyr) + 7 tRNA(Val) + YMR230W_peptide  (cytoplasm)

21449. r_YMR242C_peptide_translation
   694 H2O + 347 ATP + 347 GTP + 12 Ala-tRNA(Ala) + 16 Arg-tRNA(Arg) + 5 Asn-tRNA(Asn) + 5 Asp-tRNA(Asp) + 7 Gln-tRNA(Gln) + 10 Glu-tRNA(Glu) + 4 Gly-tRNA(Gly) + 7 His-tRNA(His) + 10 Ile-tRNA(Ile) + 9 Leu-tRNA(Leu) + 19 Lys-tRNA(Lys) + 5 Met-tRNA(Met) + 10 Phe-tRNA(Phe) + 7 Pro-tRNA(Pro) + 12 Ser-tRNA(Ser) + 9 Thr-tRNA(Thr) + 2 Trp-tRNA(Trp) + 9 Tyr-tRNA(Tyr) + 15 Val-tRNA(Val) => 694 H+ + 694 phosphate + 347 ADP + 347 GDP + 12 tRNA(Ala) + 16 tRNA(Arg) + 5 tRNA(Asn) + 5 tRNA(Asp) + 7 tRNA(Gln) + 10 tRNA(Glu) + 4 tRNA(Gly) + 7 tRNA(His) + 10 tRNA(Ile) + 9 tRNA(Leu) + 19 tRNA(Lys) + 5 tRNA(Met) + 10 tRNA(Phe) + 7 tRNA(Pro) + 12 tRNA(Ser) + 9 tRNA(Thr) + 2 tRNA(Trp) + 9 tRNA(Tyr) + 15 tRNA(Val) + YMR242C_peptide  (cytoplasm)

21450. r_YMR285C_peptide_translation
   2066 H2O + 1033 ATP + 1033 GTP + 23 Ala-tRNA(Ala) + 26 Arg-tRNA(Arg) + 26 Asn-tRNA(Asn) + 35 Asp-tRNA(Asp) + 10 Cys-tRNA(Cys) + 21 Gln-tRNA(Gln) + 39 Glu-tRNA(Glu) + 30 Gly-tRNA(Gly) + 19 His-tRNA(His) + 18 Ile-tRNA(Ile) + 42 Leu-tRNA(Leu) + 50 Lys-tRNA(Lys) + 15 Met-tRNA(Met) + 24 Phe-tRNA(Phe) + 24 Pro-tRNA(Pro) + 33 Ser-tRNA(Ser) + 21 Thr-tRNA(Thr) + 8 Trp-tRNA(Trp) + 19 Tyr-tRNA(Tyr) + 33 Val-tRNA(Val) => 2066 H+ + 2066 phosphate + 1033 ADP + 1033 GDP + 23 tRNA(Ala) + 26 tRNA(Arg) + 26 tRNA(Asn) + 35 tRNA(Asp) + 10 tRNA(Cys) + 21 tRNA(Gln) + 39 tRNA(Glu) + 30 tRNA(Gly) + 19 tRNA(His) + 18 tRNA(Ile) + 42 tRNA(Leu) + 50 tRNA(Lys) + 15 tRNA(Met) + 24 tRNA(Phe) + 24 tRNA(Pro) + 33 tRNA(Ser) + 21 tRNA(Thr) + 8 tRNA(Trp) + 19 tRNA(Tyr) + 33 tRNA(Val) + YMR285C_peptide  (cytoplasm)

21451. r_YMR290C_peptide_translation
   2026 H2O + 1013 ATP + 1013 GTP + 34 Ala-tRNA(Ala) + 28 Arg-tRNA(Arg) + 23 Asn-tRNA(Asn) + 24 Asp-tRNA(Asp) + 5 Cys-tRNA(Cys) + 22 Gln-tRNA(Gln) + 33 Glu-tRNA(Glu) + 31 Gly-tRNA(Gly) + 8 His-tRNA(His) + 34 Ile-tRNA(Ile) + 53 Leu-tRNA(Leu) + 45 Lys-tRNA(Lys) + 10 Met-tRNA(Met) + 24 Phe-tRNA(Phe) + 26 Pro-tRNA(Pro) + 29 Ser-tRNA(Ser) + 35 Thr-tRNA(Thr) + Trp-tRNA(Trp) + 14 Tyr-tRNA(Tyr) + 27 Val-tRNA(Val) => 2026 H+ + 2026 phosphate + 1013 ADP + 1013 GDP + 34 tRNA(Ala) + 28 tRNA(Arg) + 23 tRNA(Asn) + 24 tRNA(Asp) + 5 tRNA(Cys) + 22 tRNA(Gln) + 33 tRNA(Glu) + 31 tRNA(Gly) + 8 tRNA(His) + 34 tRNA(Ile) + 53 tRNA(Leu) + 45 tRNA(Lys) + 10 tRNA(Met) + 24 tRNA(Phe) + 26 tRNA(Pro) + 29 tRNA(Ser) + 35 tRNA(Thr) + tRNA(Trp) + 14 tRNA(Tyr) + 27 tRNA(Val) + YMR290C_peptide  (cytoplasm)

21452. r_YMR314W_peptide_translation
   942 H2O + 471 ATP + 471 GTP + 20 Ala-tRNA(Ala) + 12 Arg-tRNA(Arg) + 11 Asn-tRNA(Asn) + 14 Asp-tRNA(Asp) + 3 Cys-tRNA(Cys) + 10 Gln-tRNA(Gln) + 12 Glu-tRNA(Glu) + 21 Gly-tRNA(Gly) + 4 His-tRNA(His) + 14 Ile-tRNA(Ile) + 26 Leu-tRNA(Leu) + 14 Lys-tRNA(Lys) + 3 Met-tRNA(Met) + 7 Phe-tRNA(Phe) + 6 Pro-tRNA(Pro) + 17 Ser-tRNA(Ser) + 14 Thr-tRNA(Thr) + 12 Tyr-tRNA(Tyr) + 15 Val-tRNA(Val) => 942 H+ + 942 phosphate + 471 ADP + 471 GDP + 20 tRNA(Ala) + 12 tRNA(Arg) + 11 tRNA(Asn) + 14 tRNA(Asp) + 3 tRNA(Cys) + 10 tRNA(Gln) + 12 tRNA(Glu) + 21 tRNA(Gly) + 4 tRNA(His) + 14 tRNA(Ile) + 26 tRNA(Leu) + 14 tRNA(Lys) + 3 tRNA(Met) + 7 tRNA(Phe) + 6 tRNA(Pro) + 17 tRNA(Ser) + 14 tRNA(Thr) + 12 tRNA(Tyr) + 15 tRNA(Val) + YMR314W_peptide  (cytoplasm)

21453. r_YNL002C_peptide_translation
   1294 H2O + 647 ATP + 647 GTP + 21 Ala-tRNA(Ala) + 25 Arg-tRNA(Arg) + 21 Asn-tRNA(Asn) + 13 Asp-tRNA(Asp) + 2 Cys-tRNA(Cys) + 10 Gln-tRNA(Gln) + 34 Glu-tRNA(Glu) + 14 Gly-tRNA(Gly) + 4 His-tRNA(His) + 29 Ile-tRNA(Ile) + 30 Leu-tRNA(Leu) + 33 Lys-tRNA(Lys) + 3 Met-tRNA(Met) + 11 Phe-tRNA(Phe) + 10 Pro-tRNA(Pro) + 22 Ser-tRNA(Ser) + 16 Thr-tRNA(Thr) + 4 Tyr-tRNA(Tyr) + 21 Val-tRNA(Val) => 1294 H+ + 1294 phosphate + 647 ADP + 647 GDP + 21 tRNA(Ala) + 25 tRNA(Arg) + 21 tRNA(Asn) + 13 tRNA(Asp) + 2 tRNA(Cys) + 10 tRNA(Gln) + 34 tRNA(Glu) + 14 tRNA(Gly) + 4 tRNA(His) + 29 tRNA(Ile) + 30 tRNA(Leu) + 33 tRNA(Lys) + 3 tRNA(Met) + 11 tRNA(Phe) + 10 tRNA(Pro) + 22 tRNA(Ser) + 16 tRNA(Thr) + 4 tRNA(Tyr) + 21 tRNA(Val) + YNL002C_peptide  (cytoplasm)

21454. r_YNL061W_peptide_translation
   2478 H2O + 1239 ATP + 1239 GTP + 52 Ala-tRNA(Ala) + 33 Arg-tRNA(Arg) + 28 Asn-tRNA(Asn) + 49 Asp-tRNA(Asp) + 7 Cys-tRNA(Cys) + 19 Gln-tRNA(Gln) + 73 Glu-tRNA(Glu) + 31 Gly-tRNA(Gly) + 10 His-tRNA(His) + 31 Ile-tRNA(Ile) + 48 Leu-tRNA(Leu) + 57 Lys-tRNA(Lys) + 12 Met-tRNA(Met) + 26 Phe-tRNA(Phe) + 27 Pro-tRNA(Pro) + 35 Ser-tRNA(Ser) + 31 Thr-tRNA(Thr) + Trp-tRNA(Trp) + 16 Tyr-tRNA(Tyr) + 33 Val-tRNA(Val) => 2478 H+ + 2478 phosphate + 1239 ADP + 1239 GDP + 52 tRNA(Ala) + 33 tRNA(Arg) + 28 tRNA(Asn) + 49 tRNA(Asp) + 7 tRNA(Cys) + 19 tRNA(Gln) + 73 tRNA(Glu) + 31 tRNA(Gly) + 10 tRNA(His) + 31 tRNA(Ile) + 48 tRNA(Leu) + 57 tRNA(Lys) + 12 tRNA(Met) + 26 tRNA(Phe) + 27 tRNA(Pro) + 35 tRNA(Ser) + 31 tRNA(Thr) + tRNA(Trp) + 16 tRNA(Tyr) + 33 tRNA(Val) + YNL061W_peptide  (cytoplasm)

21455. r_YNL067W_peptide_translation
   770 H2O + 385 ATP + 385 GTP + 7 Ala-tRNA(Ala) + 11 Arg-tRNA(Arg) + 13 Asn-tRNA(Asn) + 12 Asp-tRNA(Asp) + Cys-tRNA(Cys) + 7 Gln-tRNA(Gln) + 9 Glu-tRNA(Glu) + 12 Gly-tRNA(Gly) + 5 His-tRNA(His) + 18 Ile-tRNA(Ile) + 9 Leu-tRNA(Leu) + 20 Lys-tRNA(Lys) + 5 Met-tRNA(Met) + 7 Phe-tRNA(Phe) + 4 Pro-tRNA(Pro) + 8 Ser-tRNA(Ser) + 11 Thr-tRNA(Thr) + 6 Tyr-tRNA(Tyr) + 27 Val-tRNA(Val) => 770 H+ + 770 phosphate + 385 ADP + 385 GDP + 7 tRNA(Ala) + 11 tRNA(Arg) + 13 tRNA(Asn) + 12 tRNA(Asp) + tRNA(Cys) + 7 tRNA(Gln) + 9 tRNA(Glu) + 12 tRNA(Gly) + 5 tRNA(His) + 18 tRNA(Ile) + 9 tRNA(Leu) + 20 tRNA(Lys) + 5 tRNA(Met) + 7 tRNA(Phe) + 4 tRNA(Pro) + 8 tRNA(Ser) + 11 tRNA(Thr) + 6 tRNA(Tyr) + 27 tRNA(Val) + YNL067W_peptide  (cytoplasm)

21456. r_YNL069C_peptide_translation
   798 H2O + 399 ATP + 399 GTP + 23 Ala-tRNA(Ala) + 17 Arg-tRNA(Arg) + 4 Asn-tRNA(Asn) + 7 Asp-tRNA(Asp) + 5 Gln-tRNA(Gln) + 8 Glu-tRNA(Glu) + 11 Gly-tRNA(Gly) + 4 His-tRNA(His) + 8 Ile-tRNA(Ile) + 17 Leu-tRNA(Leu) + 26 Lys-tRNA(Lys) + 3 Met-tRNA(Met) + 9 Phe-tRNA(Phe) + 8 Pro-tRNA(Pro) + 14 Ser-tRNA(Ser) + 8 Thr-tRNA(Thr) + Trp-tRNA(Trp) + 8 Tyr-tRNA(Tyr) + 18 Val-tRNA(Val) => 798 H+ + 798 phosphate + 399 ADP + 399 GDP + 23 tRNA(Ala) + 17 tRNA(Arg) + 4 tRNA(Asn) + 7 tRNA(Asp) + 5 tRNA(Gln) + 8 tRNA(Glu) + 11 tRNA(Gly) + 4 tRNA(His) + 8 tRNA(Ile) + 17 tRNA(Leu) + 26 tRNA(Lys) + 3 tRNA(Met) + 9 tRNA(Phe) + 8 tRNA(Pro) + 14 tRNA(Ser) + 8 tRNA(Thr) + tRNA(Trp) + 8 tRNA(Tyr) + 18 tRNA(Val) + YNL069C_peptide  (cytoplasm)

21457. r_YNL075W_peptide_translation
   1166 H2O + 583 ATP + 583 GTP + 19 Ala-tRNA(Ala) + 27 Arg-tRNA(Arg) + 13 Asn-tRNA(Asn) + 19 Asp-tRNA(Asp) + 2 Cys-tRNA(Cys) + 17 Gln-tRNA(Gln) + 21 Glu-tRNA(Glu) + 13 Gly-tRNA(Gly) + 9 His-tRNA(His) + 15 Ile-tRNA(Ile) + 29 Leu-tRNA(Leu) + 18 Lys-tRNA(Lys) + 6 Met-tRNA(Met) + 13 Phe-tRNA(Phe) + 12 Pro-tRNA(Pro) + 15 Ser-tRNA(Ser) + 15 Thr-tRNA(Thr) + Trp-tRNA(Trp) + 7 Tyr-tRNA(Tyr) + 20 Val-tRNA(Val) => 1166 H+ + 1166 phosphate + 583 ADP + 583 GDP + 19 tRNA(Ala) + 27 tRNA(Arg) + 13 tRNA(Asn) + 19 tRNA(Asp) + 2 tRNA(Cys) + 17 tRNA(Gln) + 21 tRNA(Glu) + 13 tRNA(Gly) + 9 tRNA(His) + 15 tRNA(Ile) + 29 tRNA(Leu) + 18 tRNA(Lys) + 6 tRNA(Met) + 13 tRNA(Phe) + 12 tRNA(Pro) + 15 tRNA(Ser) + 15 tRNA(Thr) + tRNA(Trp) + 7 tRNA(Tyr) + 20 tRNA(Val) + YNL075W_peptide  (cytoplasm)

21458. r_YNL096C_peptide_translation
   766 H2O + 383 ATP + 383 GTP + 9 Ala-tRNA(Ala) + 13 Arg-tRNA(Arg) + 3 Asn-tRNA(Asn) + 9 Asp-tRNA(Asp) + 13 Gln-tRNA(Gln) + 12 Glu-tRNA(Glu) + 6 Gly-tRNA(Gly) + 3 His-tRNA(His) + 12 Ile-tRNA(Ile) + 21 Leu-tRNA(Leu) + 20 Lys-tRNA(Lys) + 3 Met-tRNA(Met) + 7 Phe-tRNA(Phe) + 11 Pro-tRNA(Pro) + 16 Ser-tRNA(Ser) + 10 Thr-tRNA(Thr) + 4 Tyr-tRNA(Tyr) + 19 Val-tRNA(Val) => 766 H+ + 766 phosphate + 383 ADP + 383 GDP + 9 tRNA(Ala) + 13 tRNA(Arg) + 3 tRNA(Asn) + 9 tRNA(Asp) + 13 tRNA(Gln) + 12 tRNA(Glu) + 6 tRNA(Gly) + 3 tRNA(His) + 12 tRNA(Ile) + 21 tRNA(Leu) + 20 tRNA(Lys) + 3 tRNA(Met) + 7 tRNA(Phe) + 11 tRNA(Pro) + 16 tRNA(Ser) + 10 tRNA(Thr) + 4 tRNA(Tyr) + 19 tRNA(Val) + YNL096C_peptide  (cytoplasm)

21459. r_YNL110C_peptide_translation
   886 H2O + 443 ATP + 443 GTP + 10 Ala-tRNA(Ala) + 8 Arg-tRNA(Arg) + 8 Asn-tRNA(Asn) + 10 Asp-tRNA(Asp) + 9 Gln-tRNA(Gln) + 28 Glu-tRNA(Glu) + 11 Gly-tRNA(Gly) + 6 His-tRNA(His) + 10 Ile-tRNA(Ile) + 19 Leu-tRNA(Leu) + 38 Lys-tRNA(Lys) + 6 Met-tRNA(Met) + 6 Phe-tRNA(Phe) + 6 Pro-tRNA(Pro) + 17 Ser-tRNA(Ser) + 11 Thr-tRNA(Thr) + Trp-tRNA(Trp) + 7 Tyr-tRNA(Tyr) + 10 Val-tRNA(Val) => 886 H+ + 886 phosphate + 443 ADP + 443 GDP + 10 tRNA(Ala) + 8 tRNA(Arg) + 8 tRNA(Asn) + 10 tRNA(Asp) + 9 tRNA(Gln) + 28 tRNA(Glu) + 11 tRNA(Gly) + 6 tRNA(His) + 10 tRNA(Ile) + 19 tRNA(Leu) + 38 tRNA(Lys) + 6 tRNA(Met) + 6 tRNA(Phe) + 6 tRNA(Pro) + 17 tRNA(Ser) + 11 tRNA(Thr) + tRNA(Trp) + 7 tRNA(Tyr) + 10 tRNA(Val) + YNL110C_peptide  (cytoplasm)

21460. r_YNL112W_peptide_translation
   2190 H2O + 1095 ATP + 1095 GTP + 28 Ala-tRNA(Ala) + 48 Arg-tRNA(Arg) + 29 Asn-tRNA(Asn) + 37 Asp-tRNA(Asp) + 5 Cys-tRNA(Cys) + 26 Gln-tRNA(Gln) + 31 Glu-tRNA(Glu) + 68 Gly-tRNA(Gly) + 8 His-tRNA(His) + 36 Ile-tRNA(Ile) + 34 Leu-tRNA(Leu) + 27 Lys-tRNA(Lys) + 13 Met-tRNA(Met) + 15 Phe-tRNA(Phe) + 27 Pro-tRNA(Pro) + 29 Ser-tRNA(Ser) + 27 Thr-tRNA(Thr) + 7 Trp-tRNA(Trp) + 25 Tyr-tRNA(Tyr) + 27 Val-tRNA(Val) => 2190 H+ + 2190 phosphate + 1095 ADP + 1095 GDP + 28 tRNA(Ala) + 48 tRNA(Arg) + 29 tRNA(Asn) + 37 tRNA(Asp) + 5 tRNA(Cys) + 26 tRNA(Gln) + 31 tRNA(Glu) + 68 tRNA(Gly) + 8 tRNA(His) + 36 tRNA(Ile) + 34 tRNA(Leu) + 27 tRNA(Lys) + 13 tRNA(Met) + 15 tRNA(Phe) + 27 tRNA(Pro) + 29 tRNA(Ser) + 27 tRNA(Thr) + 7 tRNA(Trp) + 25 tRNA(Tyr) + 27 tRNA(Val) + YNL112W_peptide  (cytoplasm)

21461. r_YNL162W_peptide_translation
   430 H2O + 215 ATP + 215 GTP + 6 Ala-tRNA(Ala) + 8 Arg-tRNA(Arg) + Asn-tRNA(Asn) + Asp-tRNA(Asp) + 5 Cys-tRNA(Cys) + 9 Gln-tRNA(Gln) + 3 Glu-tRNA(Glu) + 9 Gly-tRNA(Gly) + 4 His-tRNA(His) + 7 Leu-tRNA(Leu) + 23 Lys-tRNA(Lys) + 2 Met-tRNA(Met) + 5 Phe-tRNA(Phe) + 2 Pro-tRNA(Pro) + 2 Ser-tRNA(Ser) + 10 Thr-tRNA(Thr) + 3 Tyr-tRNA(Tyr) + 7 Val-tRNA(Val) => 430 H+ + 430 phosphate + 215 ADP + 215 GDP + 6 tRNA(Ala) + 8 tRNA(Arg) + tRNA(Asn) + tRNA(Asp) + 5 tRNA(Cys) + 9 tRNA(Gln) + 3 tRNA(Glu) + 9 tRNA(Gly) + 4 tRNA(His) + 7 tRNA(Leu) + 23 tRNA(Lys) + 2 tRNA(Met) + 5 tRNA(Phe) + 2 tRNA(Pro) + 2 tRNA(Ser) + 10 tRNA(Thr) + 3 tRNA(Tyr) + 7 tRNA(Val) + YNL162W_peptide  (cytoplasm)

21462. r_YNL163C_peptide_translation
   4446 H2O + 2223 ATP + 2223 GTP + 61 Ala-tRNA(Ala) + 54 Arg-tRNA(Arg) + 48 Asn-tRNA(Asn) + 71 Asp-tRNA(Asp) + 17 Cys-tRNA(Cys) + 42 Gln-tRNA(Gln) + 102 Glu-tRNA(Glu) + 61 Gly-tRNA(Gly) + 21 His-tRNA(His) + 76 Ile-tRNA(Ile) + 115 Leu-tRNA(Leu) + 71 Lys-tRNA(Lys) + 25 Met-tRNA(Met) + 42 Phe-tRNA(Phe) + 51 Pro-tRNA(Pro) + 92 Ser-tRNA(Ser) + 52 Thr-tRNA(Thr) + 9 Trp-tRNA(Trp) + 22 Tyr-tRNA(Tyr) + 79 Val-tRNA(Val) => 4446 H+ + 4446 phosphate + 2223 ADP + 2223 GDP + 61 tRNA(Ala) + 54 tRNA(Arg) + 48 tRNA(Asn) + 71 tRNA(Asp) + 17 tRNA(Cys) + 42 tRNA(Gln) + 102 tRNA(Glu) + 61 tRNA(Gly) + 21 tRNA(His) + 76 tRNA(Ile) + 115 tRNA(Leu) + 71 tRNA(Lys) + 25 tRNA(Met) + 42 tRNA(Phe) + 51 tRNA(Pro) + 92 tRNA(Ser) + 52 tRNA(Thr) + 9 tRNA(Trp) + 22 tRNA(Tyr) + 79 tRNA(Val) + YNL163C_peptide  (cytoplasm)

21463. r_YNL178W_peptide_translation
   966 H2O + 483 ATP + 483 GTP + 28 Ala-tRNA(Ala) + 20 Arg-tRNA(Arg) + 5 Asn-tRNA(Asn) + 9 Asp-tRNA(Asp) + Cys-tRNA(Cys) + 7 Gln-tRNA(Gln) + 22 Glu-tRNA(Glu) + 17 Gly-tRNA(Gly) + 2 His-tRNA(His) + 13 Ile-tRNA(Ile) + 19 Leu-tRNA(Leu) + 18 Lys-tRNA(Lys) + 7 Met-tRNA(Met) + 8 Phe-tRNA(Phe) + 11 Pro-tRNA(Pro) + 9 Ser-tRNA(Ser) + 13 Thr-tRNA(Thr) + 7 Tyr-tRNA(Tyr) + 25 Val-tRNA(Val) => 966 H+ + 966 phosphate + 483 ADP + 483 GDP + 28 tRNA(Ala) + 20 tRNA(Arg) + 5 tRNA(Asn) + 9 tRNA(Asp) + tRNA(Cys) + 7 tRNA(Gln) + 22 tRNA(Glu) + 17 tRNA(Gly) + 2 tRNA(His) + 13 tRNA(Ile) + 19 tRNA(Leu) + 18 tRNA(Lys) + 7 tRNA(Met) + 8 tRNA(Phe) + 11 tRNA(Pro) + 9 tRNA(Ser) + 13 tRNA(Thr) + 7 tRNA(Tyr) + 25 tRNA(Val) + YNL178W_peptide  (cytoplasm)

21464. r_YNL182C_peptide_translation
   2226 H2O + 1113 ATP + 1113 GTP + 25 Ala-tRNA(Ala) + 15 Arg-tRNA(Arg) + 42 Asn-tRNA(Asn) + 31 Asp-tRNA(Asp) + 10 Cys-tRNA(Cys) + 31 Gln-tRNA(Gln) + 34 Glu-tRNA(Glu) + 33 Gly-tRNA(Gly) + 12 His-tRNA(His) + 41 Ile-tRNA(Ile) + 62 Leu-tRNA(Leu) + 37 Lys-tRNA(Lys) + 8 Met-tRNA(Met) + 17 Phe-tRNA(Phe) + 17 Pro-tRNA(Pro) + 48 Ser-tRNA(Ser) + 36 Thr-tRNA(Thr) + 3 Trp-tRNA(Trp) + 18 Tyr-tRNA(Tyr) + 36 Val-tRNA(Val) => 2226 H+ + 2226 phosphate + 1113 ADP + 1113 GDP + 25 tRNA(Ala) + 15 tRNA(Arg) + 42 tRNA(Asn) + 31 tRNA(Asp) + 10 tRNA(Cys) + 31 tRNA(Gln) + 34 tRNA(Glu) + 33 tRNA(Gly) + 12 tRNA(His) + 41 tRNA(Ile) + 62 tRNA(Leu) + 37 tRNA(Lys) + 8 tRNA(Met) + 17 tRNA(Phe) + 17 tRNA(Pro) + 48 tRNA(Ser) + 36 tRNA(Thr) + 3 tRNA(Trp) + 18 tRNA(Tyr) + 36 tRNA(Val) + YNL182C_peptide  (cytoplasm)

21465. r_YNL224C_peptide_translation
   3074 H2O + 1537 ATP + 1537 GTP + 34 Ala-tRNA(Ala) + 44 Arg-tRNA(Arg) + 50 Asn-tRNA(Asn) + 63 Asp-tRNA(Asp) + 3 Cys-tRNA(Cys) + 20 Gln-tRNA(Gln) + 72 Glu-tRNA(Glu) + 51 Gly-tRNA(Gly) + 19 His-tRNA(His) + 49 Ile-tRNA(Ile) + 50 Leu-tRNA(Leu) + 68 Lys-tRNA(Lys) + 16 Met-tRNA(Met) + 29 Phe-tRNA(Phe) + 36 Pro-tRNA(Pro) + 71 Ser-tRNA(Ser) + 33 Thr-tRNA(Thr) + 4 Trp-tRNA(Trp) + 24 Tyr-tRNA(Tyr) + 32 Val-tRNA(Val) => 3074 H+ + 3074 phosphate + 1537 ADP + 1537 GDP + 34 tRNA(Ala) + 44 tRNA(Arg) + 50 tRNA(Asn) + 63 tRNA(Asp) + 3 tRNA(Cys) + 20 tRNA(Gln) + 72 tRNA(Glu) + 51 tRNA(Gly) + 19 tRNA(His) + 49 tRNA(Ile) + 50 tRNA(Leu) + 68 tRNA(Lys) + 16 tRNA(Met) + 29 tRNA(Phe) + 36 tRNA(Pro) + 71 tRNA(Ser) + 33 tRNA(Thr) + 4 tRNA(Trp) + 24 tRNA(Tyr) + 32 tRNA(Val) + YNL224C_peptide  (cytoplasm)

21466. r_YNL227C_peptide_translation
   2366 H2O + 1183 ATP + 1183 GTP + 33 Ala-tRNA(Ala) + 24 Arg-tRNA(Arg) + 40 Asn-tRNA(Asn) + 51 Asp-tRNA(Asp) + 6 Cys-tRNA(Cys) + 19 Gln-tRNA(Gln) + 64 Glu-tRNA(Glu) + 18 Gly-tRNA(Gly) + 10 His-tRNA(His) + 24 Ile-tRNA(Ile) + 45 Leu-tRNA(Leu) + 83 Lys-tRNA(Lys) + 8 Met-tRNA(Met) + 23 Phe-tRNA(Phe) + 11 Pro-tRNA(Pro) + 42 Ser-tRNA(Ser) + 33 Thr-tRNA(Thr) + 6 Trp-tRNA(Trp) + 24 Tyr-tRNA(Tyr) + 27 Val-tRNA(Val) => 2366 H+ + 2366 phosphate + 1183 ADP + 1183 GDP + 33 tRNA(Ala) + 24 tRNA(Arg) + 40 tRNA(Asn) + 51 tRNA(Asp) + 6 tRNA(Cys) + 19 tRNA(Gln) + 64 tRNA(Glu) + 18 tRNA(Gly) + 10 tRNA(His) + 24 tRNA(Ile) + 45 tRNA(Leu) + 83 tRNA(Lys) + 8 tRNA(Met) + 23 tRNA(Phe) + 11 tRNA(Pro) + 42 tRNA(Ser) + 33 tRNA(Thr) + 6 tRNA(Trp) + 24 tRNA(Tyr) + 27 tRNA(Val) + YNL227C_peptide  (cytoplasm)

21467. r_YNL301C_peptide_translation
   750 H2O + 375 ATP + 375 GTP + 20 Ala-tRNA(Ala) + 22 Arg-tRNA(Arg) + 6 Asn-tRNA(Asn) + 6 Asp-tRNA(Asp) + Cys-tRNA(Cys) + 4 Gln-tRNA(Gln) + 5 Glu-tRNA(Glu) + 15 Gly-tRNA(Gly) + 5 His-tRNA(His) + 8 Ile-tRNA(Ile) + 15 Leu-tRNA(Leu) + 19 Lys-tRNA(Lys) + 3 Met-tRNA(Met) + 9 Phe-tRNA(Phe) + 9 Pro-tRNA(Pro) + 9 Ser-tRNA(Ser) + 13 Thr-tRNA(Thr) + 2 Tyr-tRNA(Tyr) + 16 Val-tRNA(Val) => 750 H+ + 750 phosphate + 375 ADP + 375 GDP + 20 tRNA(Ala) + 22 tRNA(Arg) + 6 tRNA(Asn) + 6 tRNA(Asp) + tRNA(Cys) + 4 tRNA(Gln) + 5 tRNA(Glu) + 15 tRNA(Gly) + 5 tRNA(His) + 8 tRNA(Ile) + 15 tRNA(Leu) + 19 tRNA(Lys) + 3 tRNA(Met) + 9 tRNA(Phe) + 9 tRNA(Pro) + 9 tRNA(Ser) + 13 tRNA(Thr) + 2 tRNA(Tyr) + 16 tRNA(Val) + YNL301C_peptide  (cytoplasm)

21468. r_YNL302C_peptide_translation
   582 H2O + 291 ATP + 291 GTP + 14 Ala-tRNA(Ala) + 12 Arg-tRNA(Arg) + 5 Asn-tRNA(Asn) + 8 Asp-tRNA(Asp) + 8 Gln-tRNA(Gln) + 9 Glu-tRNA(Glu) + 15 Gly-tRNA(Gly) + 2 His-tRNA(His) + 10 Ile-tRNA(Ile) + 8 Leu-tRNA(Leu) + 11 Lys-tRNA(Lys) + 4 Met-tRNA(Met) + 3 Phe-tRNA(Phe) + 5 Pro-tRNA(Pro) + 10 Ser-tRNA(Ser) + 2 Thr-tRNA(Thr) + Trp-tRNA(Trp) + 6 Tyr-tRNA(Tyr) + 12 Val-tRNA(Val) => 582 H+ + 582 phosphate + 291 ADP + 291 GDP + 14 tRNA(Ala) + 12 tRNA(Arg) + 5 tRNA(Asn) + 8 tRNA(Asp) + 8 tRNA(Gln) + 9 tRNA(Glu) + 15 tRNA(Gly) + 2 tRNA(His) + 10 tRNA(Ile) + 8 tRNA(Leu) + 11 tRNA(Lys) + 4 tRNA(Met) + 3 tRNA(Phe) + 5 tRNA(Pro) + 10 tRNA(Ser) + 2 tRNA(Thr) + tRNA(Trp) + 6 tRNA(Tyr) + 12 tRNA(Val) + YNL302C_peptide  (cytoplasm)

21469. r_YNR038W_peptide_translation
   2522 H2O + 1261 ATP + 1261 GTP + 33 Ala-tRNA(Ala) + 22 Arg-tRNA(Arg) + 49 Asn-tRNA(Asn) + 34 Asp-tRNA(Asp) + 5 Cys-tRNA(Cys) + 29 Gln-tRNA(Gln) + 41 Glu-tRNA(Glu) + 22 Gly-tRNA(Gly) + 11 His-tRNA(His) + 49 Ile-tRNA(Ile) + 75 Leu-tRNA(Leu) + 45 Lys-tRNA(Lys) + 10 Met-tRNA(Met) + 22 Phe-tRNA(Phe) + 27 Pro-tRNA(Pro) + 68 Ser-tRNA(Ser) + 43 Thr-tRNA(Thr) + 2 Trp-tRNA(Trp) + 16 Tyr-tRNA(Tyr) + 27 Val-tRNA(Val) => 2522 H+ + 2522 phosphate + 1261 ADP + 1261 GDP + 33 tRNA(Ala) + 22 tRNA(Arg) + 49 tRNA(Asn) + 34 tRNA(Asp) + 5 tRNA(Cys) + 29 tRNA(Gln) + 41 tRNA(Glu) + 22 tRNA(Gly) + 11 tRNA(His) + 49 tRNA(Ile) + 75 tRNA(Leu) + 45 tRNA(Lys) + 10 tRNA(Met) + 22 tRNA(Phe) + 27 tRNA(Pro) + 68 tRNA(Ser) + 43 tRNA(Thr) + 2 tRNA(Trp) + 16 tRNA(Tyr) + 27 tRNA(Val) + YNR038W_peptide  (cytoplasm)

21470. r_YNR053C_peptide_translation
   1950 H2O + 975 ATP + 975 GTP + 27 Ala-tRNA(Ala) + 34 Arg-tRNA(Arg) + 18 Asn-tRNA(Asn) + 28 Asp-tRNA(Asp) + 5 Cys-tRNA(Cys) + 20 Gln-tRNA(Gln) + 38 Glu-tRNA(Glu) + 31 Gly-tRNA(Gly) + 10 His-tRNA(His) + 30 Ile-tRNA(Ile) + 40 Leu-tRNA(Leu) + 53 Lys-tRNA(Lys) + 7 Met-tRNA(Met) + 16 Phe-tRNA(Phe) + 23 Pro-tRNA(Pro) + 31 Ser-tRNA(Ser) + 26 Thr-tRNA(Thr) + 8 Trp-tRNA(Trp) + 12 Tyr-tRNA(Tyr) + 30 Val-tRNA(Val) => 1950 H+ + 1950 phosphate + 975 ADP + 975 GDP + 27 tRNA(Ala) + 34 tRNA(Arg) + 18 tRNA(Asn) + 28 tRNA(Asp) + 5 tRNA(Cys) + 20 tRNA(Gln) + 38 tRNA(Glu) + 31 tRNA(Gly) + 10 tRNA(His) + 30 tRNA(Ile) + 40 tRNA(Leu) + 53 tRNA(Lys) + 7 tRNA(Met) + 16 tRNA(Phe) + 23 tRNA(Pro) + 31 tRNA(Ser) + 26 tRNA(Thr) + 8 tRNA(Trp) + 12 tRNA(Tyr) + 30 tRNA(Val) + YNR053C_peptide  (cytoplasm)

21471. r_YNR054C_peptide_translation
   1270 H2O + 635 ATP + 635 GTP + 16 Ala-tRNA(Ala) + 17 Arg-tRNA(Arg) + 18 Asn-tRNA(Asn) + 23 Asp-tRNA(Asp) + Cys-tRNA(Cys) + 18 Gln-tRNA(Gln) + 37 Glu-tRNA(Glu) + 16 Gly-tRNA(Gly) + 5 His-tRNA(His) + 18 Ile-tRNA(Ile) + 20 Leu-tRNA(Leu) + 44 Lys-tRNA(Lys) + 6 Met-tRNA(Met) + 11 Phe-tRNA(Phe) + 7 Pro-tRNA(Pro) + 26 Ser-tRNA(Ser) + 12 Thr-tRNA(Thr) + 2 Trp-tRNA(Trp) + 6 Tyr-tRNA(Tyr) + 14 Val-tRNA(Val) => 1270 H+ + 1270 phosphate + 635 ADP + 635 GDP + 16 tRNA(Ala) + 17 tRNA(Arg) + 18 tRNA(Asn) + 23 tRNA(Asp) + tRNA(Cys) + 18 tRNA(Gln) + 37 tRNA(Glu) + 16 tRNA(Gly) + 5 tRNA(His) + 18 tRNA(Ile) + 20 tRNA(Leu) + 44 tRNA(Lys) + 6 tRNA(Met) + 11 tRNA(Phe) + 7 tRNA(Pro) + 26 tRNA(Ser) + 12 tRNA(Thr) + 2 tRNA(Trp) + 6 tRNA(Tyr) + 14 tRNA(Val) + YNR054C_peptide  (cytoplasm)

21472. r_YOL010W_peptide_translation
   1474 H2O + 737 ATP + 737 GTP + 22 Ala-tRNA(Ala) + 16 Arg-tRNA(Arg) + 13 Asn-tRNA(Asn) + 15 Asp-tRNA(Asp) + 4 Cys-tRNA(Cys) + 9 Gln-tRNA(Gln) + 24 Glu-tRNA(Glu) + 33 Gly-tRNA(Gly) + 5 His-tRNA(His) + 40 Ile-tRNA(Ile) + 29 Leu-tRNA(Leu) + 29 Lys-tRNA(Lys) + 9 Met-tRNA(Met) + 13 Phe-tRNA(Phe) + 18 Pro-tRNA(Pro) + 31 Ser-tRNA(Ser) + 19 Thr-tRNA(Thr) + 4 Trp-tRNA(Trp) + 9 Tyr-tRNA(Tyr) + 26 Val-tRNA(Val) => 1474 H+ + 1474 phosphate + 737 ADP + 737 GDP + 22 tRNA(Ala) + 16 tRNA(Arg) + 13 tRNA(Asn) + 15 tRNA(Asp) + 4 tRNA(Cys) + 9 tRNA(Gln) + 24 tRNA(Glu) + 33 tRNA(Gly) + 5 tRNA(His) + 40 tRNA(Ile) + 29 tRNA(Leu) + 29 tRNA(Lys) + 9 tRNA(Met) + 13 tRNA(Phe) + 18 tRNA(Pro) + 31 tRNA(Ser) + 19 tRNA(Thr) + 4 tRNA(Trp) + 9 tRNA(Tyr) + 26 tRNA(Val) + YOL010W_peptide  (cytoplasm)

21473. r_YOL038W_peptide_translation
   1022 H2O + 511 ATP + 511 GTP + 13 Ala-tRNA(Ala) + 16 Arg-tRNA(Arg) + 7 Asn-tRNA(Asn) + 13 Asp-tRNA(Asp) + 4 Cys-tRNA(Cys) + 16 Gln-tRNA(Gln) + 22 Glu-tRNA(Glu) + 15 Gly-tRNA(Gly) + 4 His-tRNA(His) + 14 Ile-tRNA(Ile) + 18 Leu-tRNA(Leu) + 19 Lys-tRNA(Lys) + 2 Met-tRNA(Met) + 6 Phe-tRNA(Phe) + 10 Pro-tRNA(Pro) + 23 Ser-tRNA(Ser) + 17 Thr-tRNA(Thr) + Trp-tRNA(Trp) + 9 Tyr-tRNA(Tyr) + 26 Val-tRNA(Val) => 1022 H+ + 1022 phosphate + 511 ADP + 511 GDP + 13 tRNA(Ala) + 16 tRNA(Arg) + 7 tRNA(Asn) + 13 tRNA(Asp) + 4 tRNA(Cys) + 16 tRNA(Gln) + 22 tRNA(Glu) + 15 tRNA(Gly) + 4 tRNA(His) + 14 tRNA(Ile) + 18 tRNA(Leu) + 19 tRNA(Lys) + 2 tRNA(Met) + 6 tRNA(Phe) + 10 tRNA(Pro) + 23 tRNA(Ser) + 17 tRNA(Thr) + tRNA(Trp) + 9 tRNA(Tyr) + 26 tRNA(Val) + YOL038W_peptide  (cytoplasm)

21474. r_YOL039W_peptide_translation
   430 H2O + 215 ATP + 215 GTP + 22 Ala-tRNA(Ala) + 3 Asn-tRNA(Asn) + 8 Asp-tRNA(Asp) + 16 Glu-tRNA(Glu) + 10 Gly-tRNA(Gly) + 5 Ile-tRNA(Ile) + 10 Leu-tRNA(Leu) + 7 Lys-tRNA(Lys) + 3 Met-tRNA(Met) + 2 Phe-tRNA(Phe) + 3 Pro-tRNA(Pro) + 8 Ser-tRNA(Ser) + 3 Thr-tRNA(Thr) + 2 Tyr-tRNA(Tyr) + 5 Val-tRNA(Val) => 430 H+ + 430 phosphate + 215 ADP + 215 GDP + 22 tRNA(Ala) + 3 tRNA(Asn) + 8 tRNA(Asp) + 16 tRNA(Glu) + 10 tRNA(Gly) + 5 tRNA(Ile) + 10 tRNA(Leu) + 7 tRNA(Lys) + 3 tRNA(Met) + 2 tRNA(Phe) + 3 tRNA(Pro) + 8 tRNA(Ser) + 3 tRNA(Thr) + 2 tRNA(Tyr) + 5 tRNA(Val) + YOL039W_peptide  (cytoplasm)

21475. r_YOL040C_peptide_translation
   574 H2O + 287 ATP + 287 GTP + 14 Ala-tRNA(Ala) + 14 Arg-tRNA(Arg) + 5 Asn-tRNA(Asn) + 2 Asp-tRNA(Asp) + 2 Gln-tRNA(Gln) + 9 Glu-tRNA(Glu) + 10 Gly-tRNA(Gly) + 4 His-tRNA(His) + 7 Ile-tRNA(Ile) + 9 Leu-tRNA(Leu) + 12 Lys-tRNA(Lys) + 9 Met-tRNA(Met) + 7 Phe-tRNA(Phe) + 9 Pro-tRNA(Pro) + 7 Ser-tRNA(Ser) + 8 Thr-tRNA(Thr) + 4 Tyr-tRNA(Tyr) + 11 Val-tRNA(Val) => 574 H+ + 574 phosphate + 287 ADP + 287 GDP + 14 tRNA(Ala) + 14 tRNA(Arg) + 5 tRNA(Asn) + 2 tRNA(Asp) + 2 tRNA(Gln) + 9 tRNA(Glu) + 10 tRNA(Gly) + 4 tRNA(His) + 7 tRNA(Ile) + 9 tRNA(Leu) + 12 tRNA(Lys) + 9 tRNA(Met) + 7 tRNA(Phe) + 9 tRNA(Pro) + 7 tRNA(Ser) + 8 tRNA(Thr) + 4 tRNA(Tyr) + 11 tRNA(Val) + YOL040C_peptide  (cytoplasm)

21476. r_YOL041C_peptide_translation
   1842 H2O + 921 ATP + 921 GTP + 35 Ala-tRNA(Ala) + 27 Arg-tRNA(Arg) + 21 Asn-tRNA(Asn) + 29 Asp-tRNA(Asp) + 4 Cys-tRNA(Cys) + 13 Gln-tRNA(Gln) + 47 Glu-tRNA(Glu) + 20 Gly-tRNA(Gly) + 7 His-tRNA(His) + 24 Ile-tRNA(Ile) + 28 Leu-tRNA(Leu) + 70 Lys-tRNA(Lys) + 5 Met-tRNA(Met) + 18 Phe-tRNA(Phe) + 13 Pro-tRNA(Pro) + 38 Ser-tRNA(Ser) + 27 Thr-tRNA(Thr) + Trp-tRNA(Trp) + 7 Tyr-tRNA(Tyr) + 26 Val-tRNA(Val) => 1842 H+ + 1842 phosphate + 921 ADP + 921 GDP + 35 tRNA(Ala) + 27 tRNA(Arg) + 21 tRNA(Asn) + 29 tRNA(Asp) + 4 tRNA(Cys) + 13 tRNA(Gln) + 47 tRNA(Glu) + 20 tRNA(Gly) + 7 tRNA(His) + 24 tRNA(Ile) + 28 tRNA(Leu) + 70 tRNA(Lys) + 5 tRNA(Met) + 18 tRNA(Phe) + 13 tRNA(Pro) + 38 tRNA(Ser) + 27 tRNA(Thr) + tRNA(Trp) + 7 tRNA(Tyr) + 26 tRNA(Val) + YOL041C_peptide  (cytoplasm)

21477. r_YOL077C_peptide_translation
   1170 H2O + 585 ATP + 585 GTP + 15 Ala-tRNA(Ala) + 16 Arg-tRNA(Arg) + 19 Asn-tRNA(Asn) + 14 Asp-tRNA(Asp) + 2 Cys-tRNA(Cys) + 14 Gln-tRNA(Gln) + 22 Glu-tRNA(Glu) + 13 Gly-tRNA(Gly) + 9 His-tRNA(His) + 18 Ile-tRNA(Ile) + 28 Leu-tRNA(Leu) + 29 Lys-tRNA(Lys) + 6 Met-tRNA(Met) + 13 Phe-tRNA(Phe) + 14 Pro-tRNA(Pro) + 23 Ser-tRNA(Ser) + 8 Thr-tRNA(Thr) + 2 Trp-tRNA(Trp) + 10 Tyr-tRNA(Tyr) + 17 Val-tRNA(Val) => 1170 H+ + 1170 phosphate + 585 ADP + 585 GDP + 15 tRNA(Ala) + 16 tRNA(Arg) + 19 tRNA(Asn) + 14 tRNA(Asp) + 2 tRNA(Cys) + 14 tRNA(Gln) + 22 tRNA(Glu) + 13 tRNA(Gly) + 9 tRNA(His) + 18 tRNA(Ile) + 28 tRNA(Leu) + 29 tRNA(Lys) + 6 tRNA(Met) + 13 tRNA(Phe) + 14 tRNA(Pro) + 23 tRNA(Ser) + 8 tRNA(Thr) + 2 tRNA(Trp) + 10 tRNA(Tyr) + 17 tRNA(Val) + YOL077C_peptide  (cytoplasm)

21478. r_YOL120C_peptide_translation
   750 H2O + 375 ATP + 375 GTP + 20 Ala-tRNA(Ala) + 22 Arg-tRNA(Arg) + 6 Asn-tRNA(Asn) + 6 Asp-tRNA(Asp) + Cys-tRNA(Cys) + 4 Gln-tRNA(Gln) + 5 Glu-tRNA(Glu) + 15 Gly-tRNA(Gly) + 5 His-tRNA(His) + 8 Ile-tRNA(Ile) + 15 Leu-tRNA(Leu) + 19 Lys-tRNA(Lys) + 3 Met-tRNA(Met) + 9 Phe-tRNA(Phe) + 9 Pro-tRNA(Pro) + 9 Ser-tRNA(Ser) + 13 Thr-tRNA(Thr) + 2 Tyr-tRNA(Tyr) + 16 Val-tRNA(Val) => 750 H+ + 750 phosphate + 375 ADP + 375 GDP + 20 tRNA(Ala) + 22 tRNA(Arg) + 6 tRNA(Asn) + 6 tRNA(Asp) + tRNA(Cys) + 4 tRNA(Gln) + 5 tRNA(Glu) + 15 tRNA(Gly) + 5 tRNA(His) + 8 tRNA(Ile) + 15 tRNA(Leu) + 19 tRNA(Lys) + 3 tRNA(Met) + 9 tRNA(Phe) + 9 tRNA(Pro) + 9 tRNA(Ser) + 13 tRNA(Thr) + 2 tRNA(Tyr) + 16 tRNA(Val) + YOL120C_peptide  (cytoplasm)

21479. r_YOL121C_peptide_translation
   582 H2O + 291 ATP + 291 GTP + 13 Ala-tRNA(Ala) + 12 Arg-tRNA(Arg) + 5 Asn-tRNA(Asn) + 8 Asp-tRNA(Asp) + 8 Gln-tRNA(Gln) + 9 Glu-tRNA(Glu) + 15 Gly-tRNA(Gly) + 2 His-tRNA(His) + 10 Ile-tRNA(Ile) + 8 Leu-tRNA(Leu) + 11 Lys-tRNA(Lys) + 4 Met-tRNA(Met) + 3 Phe-tRNA(Phe) + 6 Pro-tRNA(Pro) + 10 Ser-tRNA(Ser) + 2 Thr-tRNA(Thr) + Trp-tRNA(Trp) + 6 Tyr-tRNA(Tyr) + 12 Val-tRNA(Val) => 582 H+ + 582 phosphate + 291 ADP + 291 GDP + 13 tRNA(Ala) + 12 tRNA(Arg) + 5 tRNA(Asn) + 8 tRNA(Asp) + 8 tRNA(Gln) + 9 tRNA(Glu) + 15 tRNA(Gly) + 2 tRNA(His) + 10 tRNA(Ile) + 8 tRNA(Leu) + 11 tRNA(Lys) + 4 tRNA(Met) + 3 tRNA(Phe) + 6 tRNA(Pro) + 10 tRNA(Ser) + 2 tRNA(Thr) + tRNA(Trp) + 6 tRNA(Tyr) + 12 tRNA(Val) + YOL121C_peptide  (cytoplasm)

21480. r_YOL127W_peptide_translation
   574 H2O + 287 ATP + 287 GTP + 19 Ala-tRNA(Ala) + 7 Arg-tRNA(Arg) + 7 Asn-tRNA(Asn) + 6 Asp-tRNA(Asp) + 3 Gln-tRNA(Gln) + 5 Glu-tRNA(Glu) + 5 Gly-tRNA(Gly) + His-tRNA(His) + 7 Ile-tRNA(Ile) + 11 Leu-tRNA(Leu) + 22 Lys-tRNA(Lys) + 4 Met-tRNA(Met) + 2 Phe-tRNA(Phe) + 6 Pro-tRNA(Pro) + 6 Ser-tRNA(Ser) + 10 Thr-tRNA(Thr) + 8 Tyr-tRNA(Tyr) + 14 Val-tRNA(Val) => 574 H+ + 574 phosphate + 287 ADP + 287 GDP + 19 tRNA(Ala) + 7 tRNA(Arg) + 7 tRNA(Asn) + 6 tRNA(Asp) + 3 tRNA(Gln) + 5 tRNA(Glu) + 5 tRNA(Gly) + tRNA(His) + 7 tRNA(Ile) + 11 tRNA(Leu) + 22 tRNA(Lys) + 4 tRNA(Met) + 2 tRNA(Phe) + 6 tRNA(Pro) + 6 tRNA(Ser) + 10 tRNA(Thr) + 8 tRNA(Tyr) + 14 tRNA(Val) + YOL127W_peptide  (cytoplasm)

21481. r_YOL144W_peptide_translation
   1942 H2O + 971 ATP + 971 GTP + 18 Ala-tRNA(Ala) + 26 Arg-tRNA(Arg) + 43 Asn-tRNA(Asn) + 41 Asp-tRNA(Asp) + 4 Cys-tRNA(Cys) + 19 Gln-tRNA(Gln) + 51 Glu-tRNA(Glu) + 20 Gly-tRNA(Gly) + 11 His-tRNA(His) + 18 Ile-tRNA(Ile) + 36 Leu-tRNA(Leu) + 55 Lys-tRNA(Lys) + 11 Met-tRNA(Met) + 27 Phe-tRNA(Phe) + 14 Pro-tRNA(Pro) + 27 Ser-tRNA(Ser) + 20 Thr-tRNA(Thr) + 9 Trp-tRNA(Trp) + 9 Tyr-tRNA(Tyr) + 26 Val-tRNA(Val) => 1942 H+ + 1942 phosphate + 971 ADP + 971 GDP + 18 tRNA(Ala) + 26 tRNA(Arg) + 43 tRNA(Asn) + 41 tRNA(Asp) + 4 tRNA(Cys) + 19 tRNA(Gln) + 51 tRNA(Glu) + 20 tRNA(Gly) + 11 tRNA(His) + 18 tRNA(Ile) + 36 tRNA(Leu) + 55 tRNA(Lys) + 11 tRNA(Met) + 27 tRNA(Phe) + 14 tRNA(Pro) + 27 tRNA(Ser) + 20 tRNA(Thr) + 9 tRNA(Trp) + 9 tRNA(Tyr) + 26 tRNA(Val) + YOL144W_peptide  (cytoplasm)

21482. r_YOR004W_peptide_translation
   1022 H2O + 511 ATP + 511 GTP + 14 Ala-tRNA(Ala) + 19 Arg-tRNA(Arg) + 17 Asn-tRNA(Asn) + 11 Asp-tRNA(Asp) + 5 Cys-tRNA(Cys) + 12 Gln-tRNA(Gln) + 15 Glu-tRNA(Glu) + 10 Gly-tRNA(Gly) + 5 His-tRNA(His) + 10 Ile-tRNA(Ile) + 20 Leu-tRNA(Leu) + 34 Lys-tRNA(Lys) + 5 Met-tRNA(Met) + 5 Phe-tRNA(Phe) + 13 Pro-tRNA(Pro) + 22 Ser-tRNA(Ser) + 13 Thr-tRNA(Thr) + 6 Tyr-tRNA(Tyr) + 19 Val-tRNA(Val) => 1022 H+ + 1022 phosphate + 511 ADP + 511 GDP + 14 tRNA(Ala) + 19 tRNA(Arg) + 17 tRNA(Asn) + 11 tRNA(Asp) + 5 tRNA(Cys) + 12 tRNA(Gln) + 15 tRNA(Glu) + 10 tRNA(Gly) + 5 tRNA(His) + 10 tRNA(Ile) + 20 tRNA(Leu) + 34 tRNA(Lys) + 5 tRNA(Met) + 5 tRNA(Phe) + 13 tRNA(Pro) + 22 tRNA(Ser) + 13 tRNA(Thr) + 6 tRNA(Tyr) + 19 tRNA(Val) + YOR004W_peptide  (cytoplasm)

21483. r_YOR039W_peptide_translation
   1038 H2O + 519 ATP + 519 GTP + 7 Ala-tRNA(Ala) + 14 Arg-tRNA(Arg) + 5 Asn-tRNA(Asn) + 24 Asp-tRNA(Asp) + 6 Cys-tRNA(Cys) + 12 Gln-tRNA(Gln) + 15 Glu-tRNA(Glu) + 16 Gly-tRNA(Gly) + 7 His-tRNA(His) + 13 Ile-tRNA(Ile) + 26 Leu-tRNA(Leu) + 19 Lys-tRNA(Lys) + 9 Met-tRNA(Met) + 12 Phe-tRNA(Phe) + 11 Pro-tRNA(Pro) + 19 Ser-tRNA(Ser) + 11 Thr-tRNA(Thr) + 2 Trp-tRNA(Trp) + 14 Tyr-tRNA(Tyr) + 17 Val-tRNA(Val) => 1038 H+ + 1038 phosphate + 519 ADP + 519 GDP + 7 tRNA(Ala) + 14 tRNA(Arg) + 5 tRNA(Asn) + 24 tRNA(Asp) + 6 tRNA(Cys) + 12 tRNA(Gln) + 15 tRNA(Glu) + 16 tRNA(Gly) + 7 tRNA(His) + 13 tRNA(Ile) + 26 tRNA(Leu) + 19 tRNA(Lys) + 9 tRNA(Met) + 12 tRNA(Phe) + 11 tRNA(Pro) + 19 tRNA(Ser) + 11 tRNA(Thr) + 2 tRNA(Trp) + 14 tRNA(Tyr) + 17 tRNA(Val) + YOR039W_peptide  (cytoplasm)

21484. r_YOR048C_peptide_translation
   4030 H2O + 2015 ATP + 2015 GTP + 58 Ala-tRNA(Ala) + 60 Arg-tRNA(Arg) + 83 Asn-tRNA(Asn) + 60 Asp-tRNA(Asp) + 10 Cys-tRNA(Cys) + 40 Gln-tRNA(Gln) + 77 Glu-tRNA(Glu) + 51 Gly-tRNA(Gly) + 21 His-tRNA(His) + 55 Ile-tRNA(Ile) + 83 Leu-tRNA(Leu) + 70 Lys-tRNA(Lys) + 27 Met-tRNA(Met) + 44 Phe-tRNA(Phe) + 55 Pro-tRNA(Pro) + 63 Ser-tRNA(Ser) + 39 Thr-tRNA(Thr) + 14 Trp-tRNA(Trp) + 42 Tyr-tRNA(Tyr) + 55 Val-tRNA(Val) => 4030 H+ + 4030 phosphate + 2015 ADP + 2015 GDP + 58 tRNA(Ala) + 60 tRNA(Arg) + 83 tRNA(Asn) + 60 tRNA(Asp) + 10 tRNA(Cys) + 40 tRNA(Gln) + 77 tRNA(Glu) + 51 tRNA(Gly) + 21 tRNA(His) + 55 tRNA(Ile) + 83 tRNA(Leu) + 70 tRNA(Lys) + 27 tRNA(Met) + 44 tRNA(Phe) + 55 tRNA(Pro) + 63 tRNA(Ser) + 39 tRNA(Thr) + 14 tRNA(Trp) + 42 tRNA(Tyr) + 55 tRNA(Val) + YOR048C_peptide  (cytoplasm)

21485. r_YOR061W_peptide_translation
   1362 H2O + 681 ATP + 681 GTP + 13 Ala-tRNA(Ala) + 15 Arg-tRNA(Arg) + 17 Asn-tRNA(Asn) + 21 Asp-tRNA(Asp) + 5 Cys-tRNA(Cys) + 11 Gln-tRNA(Gln) + 20 Glu-tRNA(Glu) + 18 Gly-tRNA(Gly) + 8 His-tRNA(His) + 23 Ile-tRNA(Ile) + 34 Leu-tRNA(Leu) + 31 Lys-tRNA(Lys) + 9 Met-tRNA(Met) + 14 Phe-tRNA(Phe) + 17 Pro-tRNA(Pro) + 16 Ser-tRNA(Ser) + 16 Thr-tRNA(Thr) + 5 Trp-tRNA(Trp) + 21 Tyr-tRNA(Tyr) + 26 Val-tRNA(Val) => 1362 H+ + 1362 phosphate + 681 ADP + 681 GDP + 13 tRNA(Ala) + 15 tRNA(Arg) + 17 tRNA(Asn) + 21 tRNA(Asp) + 5 tRNA(Cys) + 11 tRNA(Gln) + 20 tRNA(Glu) + 18 tRNA(Gly) + 8 tRNA(His) + 23 tRNA(Ile) + 34 tRNA(Leu) + 31 tRNA(Lys) + 9 tRNA(Met) + 14 tRNA(Phe) + 17 tRNA(Pro) + 16 tRNA(Ser) + 16 tRNA(Thr) + 5 tRNA(Trp) + 21 tRNA(Tyr) + 26 tRNA(Val) + YOR061W_peptide  (cytoplasm)

21486. r_YOR063W_peptide_translation
   1554 H2O + 777 ATP + 777 GTP + 33 Ala-tRNA(Ala) + 33 Arg-tRNA(Arg) + 8 Asn-tRNA(Asn) + 16 Asp-tRNA(Asp) + 2 Cys-tRNA(Cys) + 7 Gln-tRNA(Gln) + 20 Glu-tRNA(Glu) + 31 Gly-tRNA(Gly) + 17 His-tRNA(His) + 18 Ile-tRNA(Ile) + 21 Leu-tRNA(Leu) + 43 Lys-tRNA(Lys) + 8 Met-tRNA(Met) + 15 Phe-tRNA(Phe) + 14 Pro-tRNA(Pro) + 21 Ser-tRNA(Ser) + 27 Thr-tRNA(Thr) + 7 Trp-tRNA(Trp) + 12 Tyr-tRNA(Tyr) + 35 Val-tRNA(Val) => 1554 H+ + 1554 phosphate + 777 ADP + 777 GDP + 33 tRNA(Ala) + 33 tRNA(Arg) + 8 tRNA(Asn) + 16 tRNA(Asp) + 2 tRNA(Cys) + 7 tRNA(Gln) + 20 tRNA(Glu) + 31 tRNA(Gly) + 17 tRNA(His) + 18 tRNA(Ile) + 21 tRNA(Leu) + 43 tRNA(Lys) + 8 tRNA(Met) + 15 tRNA(Phe) + 14 tRNA(Pro) + 21 tRNA(Ser) + 27 tRNA(Thr) + 7 tRNA(Trp) + 12 tRNA(Tyr) + 35 tRNA(Val) + YOR063W_peptide  (cytoplasm)